Eubacterium_hallii_DSM_3353_kbase_refined (hzauzqy/Exogenous-Nutrients): Galactose metabolism
Organism: Anaerobutyricum hallii DSM 3353
6 reactions and 7 genes.

reaction | equation | compartment | EC | gene rule | PMID
GLTPD: Galactitol-1-phosphate dehydrogenase | Galactitol 1-phosphate + Nicotinamide adenine dinucleotide ⇌ proton + Nicotinamide adenine dinucleotide - reduced + D-Tagatose 6-phosphate | cytosol | 1.1.1.251, 1.1.1. | Eubacterium_hallii_DSM_3353.fna_assembly.RAST.CDS.2896 | -
LACZ: b-galactosidase | Water + Lactose → D-Galactose + D-glucose | cytosol | 3.2.1.108, 3.2.1.23 | Eubacterium_hallii_DSM_3353.fna_assembly.RAST.CDS.1509 | -
GALK: Galactokinase | ATP + D-Galactose → ADP + D-galactopyranose 1-phosphate + proton | cytosol | - | Eubacterium_hallii_DSM_3353.fna_assembly.RAST.CDS.2072 | -
GALT: Galactose-1-Phosphate Uridylyltransferase | D-galactopyranose 1-phosphate + proton + UTP ⇌ Diphosphate + UDP-D-galactose(2-) | cytosol | 2.7.7.10, 2.7.7.64 | Eubacterium_hallii_DSM_3353.fna_assembly.RAST.CDS.2073 | -
UDPG4E: UDPglucose 4-Epimerase | UDPglucose ⇌ UDP-D-galactose(2-) | cytosol | 5.1.3.2 | Eubacterium_hallii_DSM_3353.fna_assembly.RAST.CDS.282 or Eubacterium_hallii_DSM_3353.fna_assembly.RAST.CDS.270 or Eubacterium_hallii_DSM_3353.fna_assembly.RAST.CDS.724 | -
UGLT: UDPglucose-Hexose-1-Phosphate Uridylyltransferase | D-galactopyranose 1-phosphate + UDPglucose ⇌ D-Glucose 1-phosphate + UDP-D-galactose(2-) | cytosol | 2.7.7.12 | Eubacterium_hallii_DSM_3353.fna_assembly.RAST.CDS.2073 | -

Genes: Eubacterium_hallii_DSM_3353.fna_assembly.RAST.CDS.2072, Eubacterium_hallii_DSM_3353.fna_assembly.RAST.CDS.2073, Eubacterium_hallii_DSM_3353.fna_assembly.RAST.CDS.2896, Eubacterium_hallii_DSM_3353.fna_assembly.RAST.CDS.1509, Eubacterium_hallii_DSM_3353.fna_assembly.RAST.CDS.282, Eubacterium_hallii_DSM_3353.fna_assembly.RAST.CDS.270, Eubacterium_hallii_DSM_3353.fna_assembly.RAST.CDS.724